One subsystem of filtered-Reactions.tbl (DriesClose/Validation-PaRMMoSaHN), a genome-scale metabolic model of an organism or community that the file does not name: 4 reactions and 10 genes.

1. L-Leucine:2-oxoglutarate aminotransferase, EC 2.6.1.42
   2-Oxoglutarate + L-Leucine ⇌ L-Glutamate + 4MOP  (cytosol)
   Genes: OCPOBL_25670

2. L-Valine:2-oxoglutarate aminotransferase, EC 2.6.1.42
   2-Oxoglutarate + L-Valine ⇌ L-Glutamate + 3-Methyl-2-oxobutanoate  (cytosol)
   Genes: OCPOBL_25670

3. L-Isoleucine:2-oxoglutarate aminotransferase, EC 2.6.1.42
   2-Oxoglutarate + L-Isoleucine ⇌ L-Glutamate + 3MOP  (cytosol)
   Genes: OCPOBL_25670

4. 2-oxobutanoate:ferredoxin 2-oxidoreductase (CoA-propionylating), EC 1.2.7.1, 1.2.7.2
   CoA + 2-Oxobutyrate + 2 Oxidizedferredoxin → CO2 + H+ + Propionyl-CoA + 2 Reducedferredoxin  (cytosol)
   Genes: (OCPOBL_00450 or OCPOBL_19105 or OCPOBL_28265) and (OCPOBL_00455 or OCPOBL_19100 or OCPOBL_28270) and (OCPOBL_03960 or OCPOBL_26950) and OCPOBL_25175

Genes: OCPOBL_25670, OCPOBL_00450, OCPOBL_19105, OCPOBL_28265, OCPOBL_00455, OCPOBL_19100, OCPOBL_28270, OCPOBL_03960, OCPOBL_26950, OCPOBL_25175

Subsystem: PWY-8184